Purine catabolism in Haemophilus haemolyticus M21127
Subsystem of AGORA2 Haemophilus haemolyticus M21127, a genome-scale metabolic model of Haemophilus haemolyticus M21127, version 2.01. It holds 9 reactions and 8 genes.
Reactions are grouped by the subsystem they have in other AGORA2 strains.

reaction | equation | compartment | EC | gene rule | PMID
5aizc decarboxylase | 5-amino-1-(5-phospho-D-ribosyl)imidazole-4-carboxylate + H+ → 5-amino-1-(5-phospho-D-ribosyl)imidazole + CO2 | cytoplasm | 4.1.1.21 | (GGA_RS00635 and GGA_RS00640) or GGA_RS00640 or GGA_RS00635 | -
5-Nucleotidase (IMP) | H2O + IMP → Inosine + phosphate | cytoplasm | 3.1.3.5, 3.1.3.99 | GGA_RS05000 | -
Purine-Nucleoside Phosphorylase (Inosine) | Inosine + phosphate ⇌ Hypoxanthine + alpha-D-Ribose 1-phosphate | cytoplasm | 2.4.2.1, 2.4.2.15 | GGA_RS08340 or WP_005633051.1 | -
Purine-Nucleoside Phosphorylase (Deoxyinosine) | Deoxyinosine + phosphate ⇌ 2-Deoxy-D-ribose 1-phosphate + Hypoxanthine | cytoplasm | 2.4.2.1, 2.4.2.4 | GGA_RS08340 or WP_005633051.1 | -
Purine-Nucleoside Phosphorylase (Deoxyadenosine) | 2-deoxyadenosine + phosphate ⇌ 2-Deoxy-D-ribose 1-phosphate + Adenine | cytoplasm | 2.4.2.1 | GGA_RS08340 or WP_005633051.1 | -
Purine-Nucleoside Phosphorylase (Deoxyguanosine) | Deoxyguanosine + phosphate ⇌ 2-Deoxy-D-ribose 1-phosphate + Guanine | cytoplasm | 2.4.2.1, 2.4.2.4 | GGA_RS08340 or WP_005633051.1 | -
Purine-Nucleoside Phosphorylase (Guanosine) | Guanosine + phosphate ⇌ Guanine + alpha-D-Ribose 1-phosphate | cytoplasm | 2.4.2.1, 2.4.2.15 | GGA_RS08340 or WP_005633051.1 | -
Purine nucleoside:orthophosphate ribosyltransferase | Nebularine + phosphate ⇌ Purine + alpha-D-Ribose 1-phosphate | cytoplasm | - | WP_005633051.1 | -
Xanthine phosphoribosyltransferase, reversible | Diphosphate + Xanthosine 5-phosphate ⇌ 5-Phospho-alpha-D-ribose 1-diphosphate + Xanthine | cytoplasm | 2.4.2.22, 2.4.2.8 | GGA_RS03485 or GGA_RS02660 or WP_005635295.1 | -

Genes: GGA_RS00635, GGA_RS00640, GGA_RS05000, WP_005633051.1, GGA_RS08340, GGA_RS03485, GGA_RS02660, WP_005635295.1